NL_bin_10_pep (JianfengLiu1/Biohydrogen_GEMs_iMeta): ATP-driven transport
Organism: an organism or community that the file does not name
10 reactions and 3 genes.
The model file names no subsystems; reactions are grouped by the subsystem or pathway that their identifiers have in BiGG, VMH, KEGG or MetaCyc, so a group may be only a fragment of its pathway.

1. L-arginine transport via ABC system (ARGabc), EC 3.6.3.21
   L-Arginine [extracellular space] + ATP [cytosol] + H2O [cytosol] => ADP [cytosol] + L-Arginine [cytosol] + H+ [cytosol] + Phosphate [cytosol]
   Genes: NL_bin_10_GM000795

2. L-asparagine transport via ABC system (ASNabc)
   L-Asparagine [extracellular space] + ATP [cytosol] + H2O [cytosol] => ADP [cytosol] + L-Asparagine [cytosol] + H+ [cytosol] + Phosphate [cytosol]
   Genes: NL_bin_10_GM000795

3. Glycine transport via ABC system (GLYabc)
   ATP [cytosol] + Glycine [extracellular space] + H2O [cytosol] => ADP [cytosol] + Glycine [cytosol] + H+ [cytosol] + Phosphate [cytosol]
   Genes: NL_bin_10_GM000795

4. L-lysine transport via ABC system (LYSabc), EC 3.6.3.21
   ATP [cytosol] + H2O [cytosol] + L-Lysine [extracellular space] => ADP [cytosol] + H+ [cytosol] + L-Lysine [cytosol] + Phosphate [cytosol]
   Genes: NL_bin_10_GM000795

5. NAabc
   ATP [cytosol] + H2O [cytosol] + Sodium [extracellular space] => ADP [cytosol] + H+ [cytosol] + Sodium [cytosol] + Phosphate [cytosol]
   Genes: NL_bin_10_GM001212 or NL_bin_10_GM001213

6. PHEabc
   ATP [cytosol] + H2O [cytosol] + L-Phenylalanine [extracellular space] => ADP [cytosol] + H+ [cytosol] + L-Phenylalanine [cytosol] + Phosphate [cytosol]
   Genes: NL_bin_10_GM000795

7. L-serine transport via ABC system (SERabc)
   ATP [cytosol] + H2O [cytosol] + L-Serine [extracellular space] => ADP [cytosol] + H+ [cytosol] + Phosphate [cytosol] + L-Serine [cytosol]
   Genes: NL_bin_10_GM000795

8. L-threonine transport via ABC system (THRabc)
   ATP [cytosol] + H2O [cytosol] + L-Threonine [extracellular space] => ADP [cytosol] + H+ [cytosol] + Phosphate [cytosol] + L-Threonine [cytosol]
   Genes: NL_bin_10_GM000795

9. TRPabc
   ATP [cytosol] + H2O [cytosol] + L-Tryptophan [extracellular space] => ADP [cytosol] + H+ [cytosol] + Phosphate [cytosol] + L-Tryptophan [cytosol]
   Genes: NL_bin_10_GM000795

10. TYRabc
   ATP [cytosol] + H2O [cytosol] + L-Tyrosine [extracellular space] => ADP [cytosol] + H+ [cytosol] + Phosphate [cytosol] + L-Tyrosine [cytosol]
   Genes: NL_bin_10_GM000795

Genes: NL_bin_10_GM000795, NL_bin_10_GM001212, NL_bin_10_GM001213